One subsystem of AGORA2 Staphylococcus aureus subsp aureus 21282, a genome-scale metabolic model of Staphylococcus aureus subsp aureus 21282, version 2.01: 3 reactions and 1 gene.

1. salicylate,NADH:oxygen oxidoreductase, EC 1.14.13.1
   4-Hydroxymethylsalicylate + 2 H+ + NADH + O2 => 4-Hydroxymethylcatechol + CO2 + H2O + NAD+  (cytosol)
   Genes: SA21282_RS07790

2. salicylate,NADH:oxygen oxidoreductase, EC 1.14.13.1
   2 H+ + m-Cresotic acid + NADH + O2 => 4-Methylcatechol + CO2 + H2O + NAD+  (cytosol)
   Genes: SA21282_RS07790

3. salicylate,NADH:oxygen oxidoreductase, EC 1.14.13.1
   3-Methylsalicylate + 2 H+ + NADH + O2 => 3-Methylcatechol + CO2 + H2O + NAD+  (cytosol)
   Genes: SA21282_RS07790

Subsystem: Naphthalene degradation